One subsystem of iCTH741 (maranasgroup/iCTH669), a genome-scale metabolic model of an organism or community that the file does not name: 4 reactions and 4 genes.
The model file names no subsystems; reactions are grouped by the subsystem or pathway that their identifiers have in BiGG, VMH, KEGG or MetaCyc, so a group may be only a fragment of its pathway.

1. meso-2,6-diaminoheptanedioate:NADP+ oxidoreductase (deaminating), EC 1.4.1.16
   L-2-Amino-6-oxopimelate + H plus c + NADPH_c + NH3_c -> meso 2 6 Diaminopimelate c + H2O_c + NADP_c  (cytosol)
   Genes: CLO1313_RS06575_CDS_1 [CLO1313_RS06575]

2. L-2,3,4,5-tetrahydrodipicolinate N2-acetyltransferase, EC 2.3.1.89
   Acetyl CoA c + H2O_c + tetrahydrodipicolinate_c -> CoA_c + L 2 Acetamido 6 oxopimelate c  (cytosol)

3. E N-acetyl-L,L-diaminopimelate aminotransferase, EC 2.6.1.-
   L Glutamate c + L 2 Acetamido 6 oxopimelate c -> 2 Oxoglutarate c + N acetyl LL 2 6 diaminopimelate c  (cytosol)
   Genes: CLO1313_RS09395_CDS_1 [CLO1313_RS09395]

4. Dihydrodipicolinate reductase (NADH), EC 1.17.1.8
   Dihydrodipicolinate_c + H plus c + NADH_c <-> NAD_c + tetrahydrodipicolinate_c  (cytosol)
   Genes: CLO1313_RS06365_CDS_1 [CLO1313_RS06365] or CLO1313_RS05540_CDS_1 [CLO1313_RS05540]

Genes: CLO1313_RS06575_CDS_1, CLO1313_RS06365_CDS_1, CLO1313_RS05540_CDS_1, CLO1313_RS09395_CDS_1

Subsystem: Lysine biosynthesis